One subsystem of AGORA2 Staphylococcus aureus HI111, a genome-scale metabolic model of Staphylococcus aureus HI111, version 2.01: 24 reactions and 18 genes.

- chorismate + L-glutamine => 4-amino-4-deoxychorismate + L-glutamate in the cytosol. 4-amino-4-deoxychorismate synthase (EC 2.6.1.85), encoded by 1157002.3.430_21.peg or 1157002.3.431_22.peg.
- 4-amino-4-deoxychorismate => 4-Aminobenzoate + H+ + Pyruvate in the cytosol. 4-aminobenzoate synthase (EC 4.1.3.38), encoded by 1157002.3.432.peg.
- 2-Amino-4-hydroxy-6-hydroxymethyl-7,8-dihydropteridine + 4-Aminobenzoate => Dihydropteroate + H2O in the cytosol. dihydropteroate synthase (EC 2.5.1.15), encoded by SW9_RS05140.
- ATP + Dihydropteroate + L-glutamate => ADP + 7,8-Dihydrofolate + H+ + phosphate in the cytosol. dihydrofolate synthase (EC 6.3.2.12), encoded by 1157002.3.1366_11_19.peg.
- 7,8-Dihydrofolate + NADP+ <=> Folate + NADPH in the cytosol. dihydrofolate reductase (EC 1.5.1.3), encoded by SW9_RS09460.
- 7,8-Dihydrofolate + H+ + NADPH <=> NADP+ + 5,6,7,8-Tetrahydrofolate in the cytosol. Dihydrofolate Reductase (EC 1.5.1.3), encoded by 1157002.3.1073_12.peg.
- ATP + L-glutamate + 5,6,7,8-Tetrahydrofolate => ADP + H+ + phosphate + Tetrahydrofolyl-[Glu](2) in the cytosol. TetrahydrofolateL-glutamate gamma-ligase (ADP-forming) (EC 6.3.2.17), encoded by 1157002.3.1366_11_19.peg.
- ATP + Formate + 5,6,7,8-Tetrahydrofolate => 10-Formyltetrahydrofolate + ADP + phosphate in the cytosol. Formate-Tetrahydrofolate Ligase (EC 6.3.2.17), encoded by SW9_RS11205.
- 10-Formyltetrahydrofolate + ATP + 4 L-glutamate => 10-formyltetrahydrofolate-[Glu](5) + ADP + 3 H2O + H+ + phosphate in the cytosol. Folylpolyglutamate Synthetase (10Fthf) (EC 6.3.2.17), encoded by SW9_RS10865 and SW9_RS10865.
- H2O + 5,10-Methenyltetrahydrofolate <=> 10-Formyltetrahydrofolate + H+ in the cytosol. Methenyltetrahydrofolate Cyclohydrolase (EC 3.5.4.9), encoded by SW9_RS11205 or (SW9_RS07630 and SW9_RS07630).
- 2-Amino-4-hydroxy-6-hydroxymethyl-7,8-dihydropteridine diphosphate + 4-Aminobenzoate => Dihydropteroate + Diphosphate in the cytosol. dihydropteroate synthase (EC 2.5.1.15), encoded by 1157002.3.204.peg.
- 7,8-dihydroneopterin 3-triphosphate(4-) + 3 H2O => Dihydroneopterin + 2 H+ + 3 phosphate in the cytosol. alkaline phosphatase (Dihydroneopterin) (EC 3.1.3.1), encoded by SW9_RS15740.
- Dihydroneopterin => 2-Amino-4-hydroxy-6-hydroxymethyl-7,8-dihydropteridine + glycolaldehyde in the cytosol. dihydroneopterin aldolase (EC 4.1.2.25), encoded by 1157002.3.205_7.peg.
- 2-Amino-4-hydroxy-6-hydroxymethyl-7,8-dihydropteridine + ATP => 2-Amino-4-hydroxy-6-hydroxymethyl-7,8-dihydropteridine diphosphate + AMP + H+ in the cytosol. 2-amino-4-hydroxy-6-hydroxymethyldihydropteridine diphosphokinase (EC 2.7.6.3), encoded by 1157002.3.206.peg.
- meso-2,6-Diaminoheptanedioate + H2O + NADP+ <=> H+ + L-2-Amino-6-oxopimelate + NADPH + Ammonium in the cytosol. Meso-diaminopimelate D-dehydrogenase (EC 1.4.1.16), encoded by 1157002.3.1044.peg.
- 7,8-dihydroneopterin 3-triphosphate(4-) + H2O => Dihydroneopterin monophosphate + H+ + Diphosphate in the cytosol. Dihydroneopterin triphosphate pyrophosphatase (EC 3.6.1.-), no gene assigned.
- Dihydroneopterin monophosphate + H2O => Dihydroneopterin + phosphate in the cytosol. Dihydroneopterin monophosphate dephosphorylase (EC 3.6.1.-), no gene assigned.
- 5-formyltetrahydrofolate(2-) + ATP => ADP + 5,10-Methenyltetrahydrofolate + phosphate in the cytosol. 5-Formethyltetrahydrofolate Cyclo-Ligase (EC 6.3.3.2), encoded by SW9_RS10360.
- 5,10-Methylenetetrahydrofolate + NADP+ <=> 5,10-Methenyltetrahydrofolate + NADPH in the cytosol. Methylenetetrahydrofolate Dehydrogenase (NADP) (EC 1.5.1.5), encoded by SW9_RS07630 and SW9_RS07630.
- 5-Methyltetrahydrofolate + NADP+ <=> 2 H+ + 5,10-Methylenetetrahydrofolate + NADPH in the cytosol. methylenetetrahydrofolate reductase NADPH2 (EC 1.5.1.20), encoded by SW9_RS04485.
- GTP + H2O => Formamidopyrimidine nucleoside triphosphate in the cytosol. GTP 7, 8-8, 9-Dihydrolase (EC 3.5.4.16), encoded by SW9_RS05460.
- Formamidopyrimidine nucleoside triphosphate + H2O => 2,5-Diaminopyrimidine nucleoside triphosphate + Formate + H+ in the cytosol. Formamidopyrimidine Nucleoside Triphosphate 7, 8-8, 9-Dihydrolase (EC 3.5.4.16), encoded by SW9_RS05460.
- 2,5-Diaminopyrimidine nucleoside triphosphate => 2,5-Diamino-6-(5-triphosphoryl-3,4-trihydroxy-2-oxopentyl)- amino-4-oxopyrimidine in the cytosol. GTP 7, 8-8, 9-Dihydrolase (EC 3.5.4.16), encoded by SW9_RS05460.
- 7,8-dihydroneopterin 3-triphosphate(4-) + H2O => 2,5-Diamino-6-(5-triphosphoryl-3,4-trihydroxy-2-oxopentyl)- amino-4-oxopyrimidine in the cytosol. 2-Amino-4-Hydroxy-6- (Erythro-1, 2, 3-Trihydroxypropyl) Dihydropteridine Triphosphate 7, 8-8, 9-Dihydrolase (EC 3.5.4.16), encoded by SW9_RS05460.

Subsystem: Folate metabolism